Inorganic polyphosphates metabolism in an organism or community that the file does not name
Subsystem of AA1 (Toepfer-Lab/C7-maize-syncom), a genome-scale metabolic model of an organism or community that the file does not name. It holds 3 reactions and 2 genes.
The model file names no subsystems; reactions are grouped by the subsystem or pathway that their identifiers have in BiGG, VMH, KEGG or MetaCyc, so a group may be only a fragment of its pathway.

1. Inorganic diphosphatase (IDPh_1)
   H2O + Diphosphate => 2 Phosphate + H+  (cytosol)
   Genes: WP_079221525.1

2. Polyphosphate utilization  GDP dependent (PPK50_B)
   47 GDP + Polyphosphate 50 => 47 GTP + Inorganic triphosphate  (cytosol)
   Genes: WP_079220796.1

3. Polyphosphate kinase  PolyP synthesis (PPK50r)
   47 ATP + Inorganic triphosphate <=> 47 ADP + Polyphosphate 50  (cytosol)
   Genes: WP_079220796.1